Terpenoid backbone biosynthesis in an organism or community that the file does not name
Subsystem of workspaceSIIIKEstillAddingMetsAndMBs12thSep (franciscozorrilla/Chalmers-iGEM2018), a genome-scale metabolic model of an organism or community that the file does not name. It holds 32 reactions and 16 genes.

1. acetyl-CoA C-acetyltransferase (r_0103), EC 2.3.1.9
   2 acetyl-CoA -> acetoacetyl-CoA + coenzyme A  (system)
   Genes: KQC40596.1
   Note: Included by getModelFromHomology

2. hydroxymethylglutaryl CoA synthase (r_0559), EC 2.3.3.10
   acetoacetyl-CoA + acetyl-CoA + H2O -> 3-hydroxy-3-methylglutaryl-CoA + coenzyme A + H+  (system)
   Genes: KQC41654.1
   Note: Included by getModelFromHomology

3. hydroxymethylglutaryl CoA reductase (r_0558), EC 1.1.1.34
   3-hydroxy-3-methylglutaryl-CoA + 2 H+ + 2 NADPH -> (R)-mevalonate + coenzyme A + 2 NADP(+)  (system)
   Genes: KQC41699.1 or KQC42517.1
   Note: Included by getModelFromHomology

4. mevalonate kinase (atp) (r_0735), EC 2.7.1.36
   (R)-mevalonate + ATP -> (R)-5-phosphomevalonic acid + ADP + H+  (system)
   Genes: KQC41958.1
   Note: Included by getModelFromHomology

5. phosphomevalonate kinase (r_0904), EC 2.7.4.2
   (R)-5-phosphomevalonic acid + ATP -> (R)-5-diphosphomevalonic acid + ADP  (system)
   Genes: KQC41970.1
   Note: Included by getModelFromHomology

6. mevalonate pyrophoshate decarboxylase (r_0739), EC 4.1.1.33
   (R)-5-diphosphomevalonic acid + ATP -> ADP + carbon dioxide + isopentenyl diphosphate + phosphate  (system)
   Genes: KQC41311.1
   Note: Included by getModelFromHomology

7. cis-prenyltransferase step 01 (r_0281), EC 2.5.1.-, 2.5.1.1, 2.5.1.10, 2.5.1.29, 2.5.1.87
   farnesyl diphosphate + isopentenyl diphosphate -> geranylgeranyl diphosphate + diphosphate  (system)
   Genes: KQC40560.1 or KQC41856.1 or KQC45421.1
   Note: Included by getModelFromHomology

8. cis-prenyltransferase step 02 (r_0282), EC 2.5.1.87
   geranylgeranyl diphosphate + isopentenyl diphosphate -> diphosphate + pentaprenyl diphosphate  (system)
   Genes: KQC41856.1 or KQC45421.1
   Note: Included by getModelFromHomology

9. cis-prenyltransferase step 03 (r_0283), EC 2.5.1.-, 2.5.1.87
   isopentenyl diphosphate + pentaprenyl diphosphate -> diphosphate + hexaprenyl diphosphate  (system)
   Genes: KQC41856.1 or KQC45421.1 or KQC45422.1
   Note: Included by getModelFromHomology

10. cis-prenyltransferase step 04 (r_0284), EC 2.5.1.87
   hexaprenyl diphosphate + isopentenyl diphosphate -> diphosphate + heptaprenyl diphosphate  (system)
   Genes: KQC41856.1 or KQC45421.1
   Note: Included by getModelFromHomology

11. cis-prenyltransferase step 05 (r_0285), EC 2.5.1.87
   heptaprenyl diphosphate + isopentenyl diphosphate -> diphosphate + octaprenyl diphosphate  (system)
   Genes: KQC41856.1 or KQC45421.1
   Note: Included by getModelFromHomology

12. cis-prenyltransferase step 06 (r_0286), EC 2.5.1.87
   isopentenyl diphosphate + octaprenyl diphosphate -> diphosphate + nonaprenyl diphosphate  (system)
   Genes: KQC41856.1 or KQC45421.1
   Note: Included by getModelFromHomology

13. CAAX farnesyltransferase (r_0249), EC 2.5.1.58
   4-hydroxybenzoate + nonaprenyl diphosphate <-> diphosphate + 2 H+ + nonaprenyl 4-hydroxybenzoate  (system)
   Genes: KQC45042.1 and KQC42649.1
   Note: Included by getModelFromHomology

14. cis-prenyltransferase step 07 (r_0287), EC 2.5.1.87
   isopentenyl diphosphate + nonaprenyl diphosphate -> decaprenyl diphosphate + diphosphate  (system)
   Genes: KQC41856.1 or KQC45421.1
   Note: Included by getModelFromHomology

15. cis-prenyltransferase step 08 (r_0288), EC 2.5.1.87
   decaprenyl diphosphate + isopentenyl diphosphate -> diphosphate + undecaprenyl diphosphate  (system)
   Genes: KQC41856.1 or KQC45421.1
   Note: Included by getModelFromHomology

16. cis-prenyltransferase step 09 (r_0289), EC 2.5.1.87
   isopentenyl diphosphate + undecaprenyl diphosphate -> diphosphate + dodecaprenyl diphosphate  (system)
   Genes: KQC41856.1 or KQC45421.1
   Note: Included by getModelFromHomology

17. cis-prenyltransferase step 10 (r_0290), EC 2.5.1.87
   dodecaprenyl diphosphate + isopentenyl diphosphate -> diphosphate + tridecaprenyl diphosphate  (system)
   Genes: KQC41856.1 or KQC45421.1
   Note: Included by getModelFromHomology

18. cis-prenyltransferase step 11 (r_0291), EC 2.5.1.87
   isopentenyl diphosphate + tridecaprenyl diphosphate -> diphosphate + tetradecaprenyl diphosphate  (system)
   Genes: KQC41856.1 or KQC45421.1
   Note: Included by getModelFromHomology

19. cis-prenyltransferase step 12 (r_0292), EC 2.5.1.87
   isopentenyl diphosphate + tetradecaprenyl diphosphate -> diphosphate + pentadecaprenyl diphosphate  (system)
   Genes: KQC41856.1 or KQC45421.1
   Note: Included by getModelFromHomology

20. cis-prenyltransferase step 13 (r_0293), EC 2.5.1.87
   isopentenyl diphosphate + pentadecaprenyl diphosphate -> diphosphate + hexadecaprenyl diphosphate  (system)
   Genes: KQC41856.1 or KQC45421.1
   Note: Included by getModelFromHomology

21. cis-prenyltransferase step 14 (r_0294), EC 2.5.1.87
   hexadecaprenyl diphosphate + isopentenyl diphosphate <-> diphosphate + heptadecaprenyl diphosphate  (system)
   Genes: KQC41856.1 or KQC45421.1
   Note: Included by getModelFromHomology

22. cis-prenyltransferase step 15 (r_0295), EC 2.5.1.87
   heptadecaprenyl diphosphate + isopentenyl diphosphate <-> diphosphate + octadecaprenyl diphosphate  (system)
   Genes: KQC41856.1 or KQC45421.1
   Note: Included by getModelFromHomology

23. cis-prenyltransferase step 16 (r_0296), EC 2.5.1.87
   isopentenyl diphosphate + octadecaprenyl diphosphate -> diphosphate + nonadecaprenyl diphosphate  (system)
   Genes: KQC41856.1 or KQC45421.1
   Note: Included by getModelFromHomology

24. cis-prenyltransferase step 17 (r_0297), EC 2.5.1.87
   isopentenyl diphosphate + nonadecaprenyl diphosphate -> diphosphate + icosaprenyl diphosphate  (system)
   Genes: KQC41856.1 or KQC45421.1
   Note: Included by getModelFromHomology

25. cis-prenyltransferase step 18 (r_0298), EC 2.5.1.87
   icosaprenyl diphosphate + isopentenyl diphosphate -> diphosphate + henicosaprenyl diphosphate  (system)
   Genes: KQC41856.1 or KQC45421.1
   Note: Included by getModelFromHomology

26. cis-prenyltransferase step 19 (r_0299), EC 2.5.1.87
   henicosaprenyl diphosphate + isopentenyl diphosphate -> diphosphate + docosaprenyl diphosphate  (system)
   Genes: KQC41856.1 or KQC45421.1
   Note: Included by getModelFromHomology

27. dimethylallyltranstransferase (r_0355), EC 2.5.1.1, 2.5.1.10
   isopentenyl diphosphate + prenyl diphosphate(3-) -> diphosphate + geranyl diphosphate  (system)
   Genes: KQC43123.1
   Note: Included by getModelFromHomology

28. geranyltranstransferase (r_0462), EC 2.5.1.1, 2.5.1.10
   geranyl diphosphate + isopentenyl diphosphate -> farnesyl diphosphate + diphosphate  (system)
   Genes: KQC43123.1
   Note: Included by getModelFromHomology

29. isopentenyl-diphosphate D-isomerase (r_0667), EC 5.3.3.2
   isopentenyl diphosphate <-> prenyl diphosphate(3-)  (system)
   Genes: KQC40515.1 or KQC45842.1
   Note: Included by getModelFromHomology

30. mevalonate kinase (ctp) (r_0736), EC 2.7.1.36
   (R)-mevalonate + CTP -> (R)-5-phosphomevalonic acid + CDP + H+  (system)
   Genes: KQC41958.1
   Note: Included by getModelFromHomology

31. mevalonate kinase (gtp) (r_0737), EC 2.7.1.36
   (R)-mevalonate + GTP -> (R)-5-phosphomevalonic acid + GDP + H+  (system)
   Genes: KQC41958.1
   Note: Included by getModelFromHomology

32. mevalonate kinase (UTP) (r_0738), EC 2.7.1.36
   (R)-mevalonate + UTP -> (R)-5-phosphomevalonic acid + H+ + UDP  (system)
   Genes: KQC41958.1
   Note: Included by getModelFromHomology

Genes: KQC40596.1, KQC45042.1, KQC42649.1, KQC40560.1, KQC41856.1, KQC45421.1, KQC45422.1, KQC43123.1, KQC41699.1, KQC42517.1, KQC41654.1, KQC40515.1, KQC45842.1, KQC41958.1, KQC41311.1, KQC41970.1